A KEGG organism pathway
Organism: Metallosphaera hakonensis JCM 8857 = DSM 7519 (Prokaryotes > Archaea > Thermoproteota > Metallosphaera)
Genes are placed on KEGG's reference pathway by orthology. The organism may not use every step.

## Reaction sequence 1
1. Oxaloacetate + Acetyl-CoA => Citrate. Citrate + CoA <=> Acetyl-CoA + H2O + Oxaloacetate (R00351, EC 2.3.3.1, 2.3.3.5). Catalysed by citrate synthase: DFR87_05395; 2-methylcitrate synthase: DFR87_11115.
2. Citrate => Isocitrate. Citrate <=> cis-Aconitate + H2O (R01325, EC 4.2.1.3). Catalysed by aconitate hydratase: acnA (DFR87_11400). Then: Isocitrate <=> cis-Aconitate + H2O (R01900, EC 4.2.1.3). Catalysed by aconitate hydratase: acnA. Alternatively: Citrate <=> Isocitrate (R01324, EC 4.2.1.3). Catalysed by aconitate hydratase: acnA.
3. Isocitrate => 2-Oxoglutarate. Isocitrate + NADP+ <=> Oxalosuccinate + NADPH + H+ (R01899, EC 1.1.1.42). Catalysed by isocitrate dehydrogenase: DFR87_03270. Then: Oxalosuccinate <=> 2-Oxoglutarate + CO2 (R00268, EC 1.1.1.42). Catalysed by isocitrate dehydrogenase: DFR87_03270. Alternatively: Isocitrate + NADP+ <=> 2-Oxoglutarate + CO2 + NADPH + H+ (R00267, EC 1.1.1.42). Catalysed by isocitrate dehydrogenase: DFR87_03270.

## Reaction sequence 2
1. L-2-Aminoadipate => LysW-gamma-L-alpha-aminoadipate. L-2-Aminoadipate + alpha-Aminoadipate carrier protein LysW + ATP <=> LysW-gamma-L-alpha-aminoadipate + ADP + Orthophosphate (R09775, EC 6.3.2.43). Catalysed by [lysine-biosynthesis-protein LysW]---L-2-aminoadipate ligase: lysX (DFR87_05970).
2. LysW-gamma-L-alpha-aminoadipate => LysW-gamma-L-alpha-aminoadipyl 6-phosphate. LysW-gamma-L-alpha-aminoadipate + ATP <=> LysW-gamma-L-alpha-aminoadipyl 6-phosphate + ADP (R09776, EC 2.7.2.17). Catalysed by [amino group carrier protein]-L-2-aminoadipate/L-glutamate 6-kinase: DFR87_05985.
3. LysW-gamma-L-alpha-aminoadipyl 6-phosphate => LysW-gamma-L-alpha-aminoadipate 6-semialdehyde. LysW-gamma-L-alpha-aminoadipyl 6-phosphate + NADPH + H+ <=> LysW-gamma-L-alpha-aminoadipate 6-semialdehyde + NADP+ + Orthophosphate (R09777, EC 1.2.1.103). Catalysed by [amino group carrier protein]-6-phospho-L-2-aminoadipate/5-phospho-L-glutamate reductase: DFR87_05990.
4. LysW-gamma-L-alpha-aminoadipate 6-semialdehyde => LysW-gamma-L-lysine. LysW-gamma-L-alpha-aminoadipate 6-semialdehyde + L-Glutamate <=> LysW-gamma-L-lysine + 2-Oxoglutarate (R09778, EC 2.6.1.118). Catalysed by [amino-group carrier protein]-gamma-(L-lysyl/L-ornithyl)-L-glutamate aminotransferase: DFR87_05965.
5. LysW-gamma-L-lysine => L-Lysine. LysW-gamma-L-lysine + H2O <=> L-Lysine + alpha-Aminoadipate carrier protein LysW (R09779, EC 3.5.1.130). Catalysed by [amino group carrier protein]-lysine/ornithine hydrolase: DFR87_05960.

## Reaction sequence 3
1. L-Glutamate => LysW-L-glutamate. L-Glutamate + alpha-Aminoadipate carrier protein LysW + ATP <=> LysW-L-glutamate + ADP + Orthophosphate (R10929, EC 6.3.2.60). Catalysed by glutamate---[amino group carrier protein] ligase: lysX (DFR87_08550).
2. LysW-L-glutamate => LysW-L-glutamyl 5-phosphate. LysW-L-glutamate + ATP <=> LysW-L-glutamyl 5-phosphate + ADP (R10930, EC 2.7.2.19). Catalysed by [amino group carrier protein]-L-2-aminoadipate/L-glutamate 6-kinase: DFR87_05985.
3. LysW-L-glutamyl 5-phosphate => LysW-L-glutamate 5-semialdehyde. LysW-L-glutamyl 5-phosphate + NADPH + H+ <=> LysW-L-glutamate 5-semialdehyde + NADP+ + Orthophosphate (R10931, EC 1.2.1.106). Catalysed by [amino group carrier protein]-6-phospho-L-2-aminoadipate/5-phospho-L-glutamate reductase: DFR87_05990.
4. LysW-L-glutamate 5-semialdehyde => LysW-L-ornithine. LysW-L-glutamate 5-semialdehyde + L-Glutamate <=> LysW-L-ornithine + 2-Oxoglutarate (R10932, EC 2.6.1.-). Catalysed by [amino-group carrier protein]-gamma-(L-lysyl/L-ornithyl)-L-glutamate aminotransferase: DFR87_05965.
5. LysW-L-ornithine => L-Ornithine. LysW-L-ornithine + H2O <=> L-Ornithine + alpha-Aminoadipate carrier protein LysW (R10933, EC 3.5.1.132). Catalysed by [amino group carrier protein]-lysine/ornithine hydrolase: DFR87_05960.

## Reaction sequence 4
1. 3-Methyl-2-oxobutanoic acid + Acetyl-CoA => alpha-Isopropylmalate. alpha-Isopropylmalate + CoA <=> Acetyl-CoA + 3-Methyl-2-oxobutanoic acid + H2O (R01213, EC 2.3.3.13). Catalysed by 2-isopropylmalate synthase: DFR87_02845, DFR87_08010, lysS (DFR87_09835).
2. alpha-Isopropylmalate => (2R,3S)-3-Isopropylmalate. alpha-Isopropylmalate <=> 2-Isopropylmaleate + H2O (R03968, EC 4.2.1.33). Catalysed by 3-isopropylmalate/(R)-2-methylmalate dehydratase large subunit: DFR87_02350; 3-isopropylmalate/(R)-2-methylmalate dehydratase small subunit: DFR87_02355. Then: (2R,3S)-3-Isopropylmalate <=> 2-Isopropylmaleate + H2O (R04001, EC 4.2.1.33). Catalysed by 3-isopropylmalate/(R)-2-methylmalate dehydratase large subunit: DFR87_02350; 3-isopropylmalate/(R)-2-methylmalate dehydratase small subunit: DFR87_02355.
3. (2R,3S)-3-Isopropylmalate => 4-Methyl-2-oxopentanoate. (2R,3S)-3-Isopropylmalate + NAD+ <=> (2S)-2-Isopropyl-3-oxosuccinate + NADH + H+ (R04426, EC 1.1.1.85). Catalysed by 3-isopropylmalate dehydrogenase: DFR87_06530. Then: 4-Methyl-2-oxopentanoate + CO2 <=> (2S)-2-Isopropyl-3-oxosuccinate (R01652). Non-enzymatic.

## Reaction sequence 5 (genes listed for only part of it)
1. Pyruvate => (S)-2-Acetolactate. (S)-2-Acetolactate + CO2 <=> 2 Pyruvate (R00226, EC 2.2.1.6). Catalysed by acetolactate synthase I/II/III large subunit: DFR87_04035, DFR87_08860.
2. (S)-2-Acetolactate <=> 3-Hydroxy-3-methyl-2-oxobutanoic acid (R05071, EC 1.1.1.86). Catalysed by ketol-acid reductoisomerase: ilvC (DFR87_08870).
3. 3-Hydroxy-3-methyl-2-oxobutanoic acid => (R)-2,3-Dihydroxy-3-methylbutanoate. (R)-2,3-Dihydroxy-3-methylbutanoate + NADP+ <=> 3-Hydroxy-3-methyl-2-oxobutanoic acid + NADPH + H+ (R04440, EC 1.1.1.86). Catalysed by ketol-acid reductoisomerase: ilvC.
  Alternative to steps 2-3: (S)-2-Acetolactate => (R)-2,3-Dihydroxy-3-methylbutanoate. (R)-2,3-Dihydroxy-3-methylbutanoate + NADP+ <=> (S)-2-Acetolactate + NADPH + H+ (R04439, EC 1.1.1.86). Catalysed by ketol-acid reductoisomerase: ilvC.
4. (R)-2,3-Dihydroxy-3-methylbutanoate => 3-Methyl-2-oxobutanoic acid. (R)-2,3-Dihydroxy-3-methylbutanoate <=> 3-Methyl-2-oxobutanoic acid + H2O (R04441, EC 4.2.1.9). Catalysed by dihydroxy-acid dehydratase: ilvD (DFR87_03310).
5. 3-Methyl-2-oxobutanoic acid <=> L-Valine. Reaction R01214. No gene is listed for this step.
6. New starting compound: 2-Oxobutanoate => (S)-2-Aceto-2-hydroxybutanoate. Pyruvate + 2-Oxobutanoate <=> (S)-2-Aceto-2-hydroxybutanoate + CO2 (R08648, EC 2.2.1.6). Catalysed by acetolactate synthase I/II/III large subunit: DFR87_04035, DFR87_08860.
7. (S)-2-Aceto-2-hydroxybutanoate <=> (R)-3-Hydroxy-3-methyl-2-oxopentanoate (R05069, EC 1.1.1.86). Catalysed by ketol-acid reductoisomerase: ilvC.
8. (R)-3-Hydroxy-3-methyl-2-oxopentanoate => (R)-2,3-Dihydroxy-3-methylpentanoate. (R)-2,3-Dihydroxy-3-methylpentanoate + NADP+ <=> (R)-3-Hydroxy-3-methyl-2-oxopentanoate + NADPH + H+ (R05068, EC 1.1.1.86). Catalysed by ketol-acid reductoisomerase: ilvC.
9. (R)-2,3-Dihydroxy-3-methylpentanoate => (S)-3-Methyl-2-oxopentanoic acid. (R)-2,3-Dihydroxy-3-methylpentanoate <=> (S)-3-Methyl-2-oxopentanoic acid + H2O (R05070, EC 4.2.1.9). Catalysed by dihydroxy-acid dehydratase: ilvD.
10. (S)-3-Methyl-2-oxopentanoic acid <=> L-Isoleucine. Reaction R02199. No gene is listed for this step.

## Reaction sequence 6 (genes listed for only part of it)
1. Pyruvate => (R)-2-Methylmalate. Reaction R07399. No gene is listed for this step.
2. (R)-2-Methylmalate => 2-Methylmaleate. (R)-2-Methylmalate <=> 2-Methylmaleate + H2O (R03896, EC 4.2.1.35). Catalysed by 3-isopropylmalate/(R)-2-methylmalate dehydratase large subunit: DFR87_02350; 3-isopropylmalate/(R)-2-methylmalate dehydratase small subunit: DFR87_02355.
3. 2-Methylmaleate => D-erythro-3-Methylmalate. 2-Methylmaleate + H2O <=> D-erythro-3-Methylmalate (R03898, EC 4.2.1.35). Catalysed by 3-isopropylmalate/(R)-2-methylmalate dehydratase large subunit: DFR87_02350; 3-isopropylmalate/(R)-2-methylmalate dehydratase small subunit: DFR87_02355.
4. D-erythro-3-Methylmalate => 2-Oxobutanoate. 2-Oxobutanoate + CO2 + NADH + H+ <=> D-erythro-3-Methylmalate + NAD+ (R00994, EC 1.1.1.85). Catalysed by 3-isopropylmalate dehydrogenase: DFR87_06530.

## Further reactions
  L-Aspartate => 4-Phospho-L-aspartate. ATP + L-Aspartate <=> ADP + 4-Phospho-L-aspartate (R00480, EC 2.7.2.4). Catalysed by aspartate kinase: DFR87_10175.
  4-Phospho-L-aspartate => L-Aspartate 4-semialdehyde. L-Aspartate 4-semialdehyde + Orthophosphate + NADP+ <=> 4-Phospho-L-aspartate + NADPH + H+ (R02291, EC 1.2.1.11). Catalysed by aspartate-semialdehyde dehydrogenase: asd (DFR87_10170).
  Links 2-Oxoglutarate + L-Phenylalanine and L-Glutamate + Phenylpyruvate. L-Phenylalanine + 2-Oxoglutarate <=> Phenylpyruvate + L-Glutamate (R00694, EC 2.6.1.1). Catalysed by aspartate aminotransferase: DFR87_10255.
  Links 2-Oxoglutarate + L-Tyrosine and L-Glutamate + 3-(4-Hydroxyphenyl)pyruvate. L-Tyrosine + 2-Oxoglutarate <=> 3-(4-Hydroxyphenyl)pyruvate + L-Glutamate (R00734, EC 2.6.1.1). Catalysed by aspartate aminotransferase: DFR87_10255.
  2-Oxoglutarate => Succinyl-CoA. 2 Reduced ferredoxin + Succinyl-CoA + CO2 + 2 H+ <=> 2 Oxidized ferredoxin + 2-Oxoglutarate + CoA (R01197, EC 1.2.7.11, 1.2.7.3). Catalysed by 2-oxoglutarate/2-oxoacid ferredoxin oxidoreductase subunit alpha: DFR87_04800; 2-oxoglutarate/2-oxoacid ferredoxin oxidoreductase subunit beta: DFR87_04795.
  2-Oxoglutarate => Succinyl-CoA. 2-Oxoglutarate + CoA + NAD+ <=> Succinyl-CoA + CO2 + NADH + H+ (R08549, EC 1.2.1.105). Catalysed by dihydrolipoyl dehydrogenase: DFR87_01520, DFR87_08450, DFR87_08650, DFR87_10985.
  2-Oxoadipate => Glutaryl-CoA. 2-Oxoadipate + CoA + NAD+ <=> Glutaryl-CoA + CO2 + NADH + H+ (R01933, EC 1.2.1.-). Catalysed by dihydrolipoyl dehydrogenase: DFR87_01520, DFR87_08450, DFR87_08650, DFR87_10985.
  2-Oxoadipate <=> L-2-Aminoadipate. L-2-Aminoadipate + 2-Oxoglutarate <=> 2-Oxoadipate + L-Glutamate (R01939, EC 2.6.1.39). Catalysed by 2-aminoadipate transaminase: DFR87_00525, DFR87_07885.
  Pyruvate => Acetyl-CoA. Pyruvate + CoA + NAD+ <=> Acetyl-CoA + CO2 + NADH + H+ (R00209, EC 1.2.1.104). Catalysed by dihydrolipoyl dehydrogenase: DFR87_01520, DFR87_08450, DFR87_08650, DFR87_10985.
  Pyruvate => Acetyl-CoA. 2 Reduced ferredoxin + Acetyl-CoA + CO2 + 2 H+ <=> 2 Oxidized ferredoxin + Pyruvate + CoA (R01196, EC 1.2.7.1, 1.2.7.11). Catalysed by pyruvate ferredoxin oxidoreductase alpha subunit: DFR87_04615, DFR87_05210; pyruvate ferredoxin oxidoreductase beta subunit: DFR87_04620, DFR87_05205; pyruvate ferredoxin oxidoreductase delta subunit: DFR87_04610, DFR87_05215; pyruvate ferredoxin oxidoreductase gamma subunit: DFR87_04605, DFR87_05220; 2-oxoglutarate/2-oxoacid ferredoxin oxidoreductase subunit alpha: DFR87_04800; 2-oxoglutarate/2-oxoacid ferredoxin oxidoreductase subunit beta: DFR87_04795.
  3-Methyl-2-oxobutanoic acid => 2-Methylpropanoyl-CoA. 3-Methyl-2-oxobutanoic acid + CoA + NAD+ <=> 2-Methylpropanoyl-CoA + CO2 + NADH + H+ (R01210, EC 1.2.1.25). Catalysed by dihydrolipoyl dehydrogenase: DFR87_01520, DFR87_08450, DFR87_08650, DFR87_10985.
  2-Oxobutanoate => Propanoyl-CoA. 2 Oxidized ferredoxin + 2-Oxobutanoate + CoA <=> 2 Reduced ferredoxin + Propanoyl-CoA + CO2 + 2 H+ (R01199, EC 1.2.7.1). Catalysed by pyruvate ferredoxin oxidoreductase alpha subunit: DFR87_04615, DFR87_05210; pyruvate ferredoxin oxidoreductase beta subunit: DFR87_04620, DFR87_05205; pyruvate ferredoxin oxidoreductase delta subunit: DFR87_04610, DFR87_05215; pyruvate ferredoxin oxidoreductase gamma subunit: DFR87_04605, DFR87_05220.
  (S)-3-Methyl-2-oxopentanoic acid => (S)-2-Methylbutanoyl-CoA. (S)-3-Methyl-2-oxopentanoic acid + CoA + NAD+ <=> (S)-2-Methylbutanoyl-CoA + CO2 + NADH + H+ (R03171, EC 1.2.1.25). Catalysed by dihydrolipoyl dehydrogenase: DFR87_01520, DFR87_08450, DFR87_08650, DFR87_10985.
  Oxaloacetate <=> L-Aspartate. L-Aspartate + 2-Oxoglutarate <=> Oxaloacetate + L-Glutamate (R00355, EC 2.6.1.1). Catalysed by aspartate aminotransferase: DFR87_10255.
  alpha-Isopropylmalate => (2R,3S)-3-Isopropylmalate. (2R,3S)-3-Isopropylmalate <=> alpha-Isopropylmalate (R10170, EC 4.2.1.33). Catalysed by 3-isopropylmalate/(R)-2-methylmalate dehydratase large subunit: DFR87_02350; 3-isopropylmalate/(R)-2-methylmalate dehydratase small subunit: DFR87_02355.
  (2R,3S)-3-Isopropylmalate => 4-Methyl-2-oxopentanoate. (2R,3S)-3-Isopropylmalate + NAD+ <=> 4-Methyl-2-oxopentanoate + CO2 + NADH + H+ (R10052, EC 1.1.1.85). Catalysed by 3-isopropylmalate dehydrogenase: DFR87_06530.
  4-Methyl-2-oxopentanoate => 3-Methylbutanoyl-CoA. 4-Methyl-2-oxopentanoate + CoA + NAD+ <=> 3-Methylbutanoyl-CoA + CO2 + NADH + H+ (R01651, EC 1.2.1.25). Catalysed by dihydrolipoyl dehydrogenase: DFR87_01520, DFR87_08450, DFR87_08650, DFR87_10985.
  L-Alanine <=> Pyruvate. L-Alanine + Glyoxylate <=> Pyruvate + Glycine (R00369, EC 2.6.1.-). Catalysed by 2-aminoadipate transaminase: DFR87_00525, DFR87_07885.
  2-(2'-Methylthio)ethylmalic acid <=> 3-(2'-Methylthio)ethylmalic acid (R08620, EC 4.2.1.170). Catalysed by 3-isopropylmalate/(R)-2-methylmalate dehydratase large subunit: DFR87_02350.
  2-(3'-Methylthio)propylmalic acid <=> 3-(3'-Methylthio)propylmalic acid (R08624, EC 4.2.1.170). Catalysed by 3-isopropylmalate/(R)-2-methylmalate dehydratase large subunit: DFR87_02350.
  2-(4'-Methylthio)butylmalic acid <=> 3-(4'-Methylthio)butylmalic acid (R08628, EC 4.2.1.170). Catalysed by 3-isopropylmalate/(R)-2-methylmalate dehydratase large subunit: DFR87_02350.
  2-(5'-Methylthio)pentylmalic acid <=> 3-(5'-Methylthio)pentylmalic acid (R08634, EC 4.2.1.170). Catalysed by 3-isopropylmalate/(R)-2-methylmalate dehydratase large subunit: DFR87_02350.
  2-(6'-Methylthio)hexylmalic acid <=> 3-(6'-Methylthio)hexylmalic acid (R08641, EC 4.2.1.170). Catalysed by 3-isopropylmalate/(R)-2-methylmalate dehydratase large subunit: DFR87_02350.
  2-(7'-Methylthio)heptylmalic acid <=> 3-(7'-Methylthio)heptylmalic acid (R08645, EC 4.2.1.170). Catalysed by 3-isopropylmalate/(R)-2-methylmalate dehydratase large subunit: DFR87_02350.

This pathway is 2-Oxocarboxylic acid metabolism - Metallosphaera hakonensis JCM 8857 = DSM 7519.
KEGG pathway mhk01210
Class: Pathway map

2-Oxocarboxylic acids, also called 2-oxo acids and alpha-keto acids, are the most elementary set of metabolites that includes pyruvate (2-oxopropanoate), 2-oxobutanoate, oxaloacetate (2-oxosuccinate) and 2-oxoglutarate. This diagram illustrates the architecture of chain extension and modification reaction modules for 2-oxocarboxylic acids. The chain extension module RM001 is a tricarboxylic pathway where acetyl-CoA derived carbon is used to extend the chain length by one. The chain modification modules RM002 (including RM032) and RM033, together with a reductive amination step (RC00006 or RC00036), generate basic and branched-chain amino acids, respectively. The modification module RM030 is used in the biosynthesis of glucosinolates, a class of plant secondary metabolites, for conversion to oxime followed by addition of thio-glucose moiety. Furthermore, the chain extension from 2-oxoadipate to 2-oxosuberate is followed by coenzyme B biosynthesis in methonogenic archaea.

## Modules complete in this genome
  Lysine biosynthesis, mediated by LysW, 2-aminoadipate => lysine (M00031)
  Citrate cycle, first carbon oxidation, oxaloacetate => 2-oxoglutarate (M00010)
  Citrate cycle, second carbon oxidation, 2-oxoglutarate => oxaloacetate (M00011)
  Ornithine biosynthesis, mediated by LysW, glutamate => ornithine (M00763)
  Leucine biosynthesis, 2-oxoisovalerate => 2-oxoisocaproate (M00432)
  Pyruvate oxidation, pyruvate => acetyl-CoA (M00307)

## Related pathways
  Citrate cycle (TCA cycle); Arginine biosynthesis; Alanine, aspartate and glutamate metabolism; Glycine, serine and threonine metabolism; Cysteine and methionine metabolism; Valine, leucine and isoleucine biosynthesis; Lysine biosynthesis; Lysine degradation; Pyruvate metabolism; Propanoate metabolism; Methane metabolism
